A KEGG organism pathway
Organism: Ekhidna algicida (Prokaryotes > Bacteria > Bacteroidota > Ekhidna)
Genes are placed on KEGG's reference pathway by orthology. The organism may not use every step.
Only part of this genome's gene assignments is listed here.

## Reactions
* UDP-glucose <=> UDP-alpha-D-galactose (R00291, EC 5.1.3.2). Catalysed by UDP-glucose 4-epimerase: galE (ACL8WY_11595).

Name of this pathway: Biosynthesis of nucleotide sugars - Ekhidna algicida
KEGG pathway ealg01250
Class: Pathway map
